Metabolic pathways - Pseudomonas yamanorum (part 1 of 11)
KEGG pathway pym01100
Organism: Pseudomonas yamanorum (Prokaryotes > Bacteria > other Gammaproteobacteria > Pseudomonas)
Derived from the reference map by orthology, which does not show that the pathway is active here.
Class: Pathway map

Fatty acid biosynthesis, elongation (module M00083, complete in this genome):
Step 1: Acetyl-[acyl-carrier protein] + Malonyl-[acyl-carrier protein] <=> Acetoacetyl-[acp]. Acetyl-[acyl-carrier protein] + Malonyl-[acyl-carrier protein] <=> Acetoacetyl-[acp] + CO2 + Acyl-carrier protein (R04355, EC 2.3.1.179, 2.3.1.41). Catalysed by 3-oxoacyl-[acyl-carrier-protein] synthase I: AK972_1596, AK972_5492; 3-oxoacyl-[acyl-carrier-protein] synthase II: AK972_1372, AK972_2442, AK972_5495.
Step 2: Acetoacetyl-[acp] <=> (3R)-3-Hydroxybutanoyl-[acyl-carrier protein]. (3R)-3-Hydroxybutanoyl-[acyl-carrier protein] + NADP+ <=> Acetoacetyl-[acp] + NADPH + H+ (R04533, EC 1.1.1.100). Catalysed by 3-oxoacyl-[acyl-carrier protein] reductase: AK972_1033, AK972_1370, AK972_1747, AK972_1924, AK972_2161, AK972_2354, AK972_2860, AK972_3762, AK972_4354, AK972_4914, AK972_4915, AK972_5255, AK972_5494, AK972_5700.
Step 3: (3R)-3-Hydroxybutanoyl-[acyl-carrier protein] <=> But-2-enoyl-[acyl-carrier protein]. (3R)-3-Hydroxybutanoyl-[acyl-carrier protein] <=> But-2-enoyl-[acyl-carrier protein] + H2O (R04428, EC 4.2.1.59). Catalysed by 3-hydroxyacyl-[acyl-carrier protein] dehydratase / trans-2-decenoyl-[acyl-carrier protein] isomerase: AK972_1597; 3-hydroxyacyl-[acyl-carrier-protein] dehydratase: AK972_4711.
Step 4: But-2-enoyl-[acyl-carrier protein] <=> Butyryl-[acp]. Butyryl-[acp] + NAD+ <=> But-2-enoyl-[acyl-carrier protein] + NADH + H+ (R04429, EC 1.3.1.9). Catalysed by enoyl-[acyl-carrier protein] reductase / trans-2-enoyl-CoA reductase (NAD+): AK972_4193.
Step 5: Butyryl-[acp] + Malonyl-[acyl-carrier protein] <=> 3-Oxohexanoyl-[acp]. Butyryl-[acp] + Malonyl-[acyl-carrier protein] <=> 3-Oxohexanoyl-[acp] + CO2 + Acyl-carrier protein (R04952, EC 2.3.1.179, 2.3.1.41). Catalysed by 3-oxoacyl-[acyl-carrier-protein] synthase I: AK972_1596, AK972_5492; 3-oxoacyl-[acyl-carrier-protein] synthase II: AK972_1372, AK972_2442, AK972_5495.
Step 6: 3-Oxohexanoyl-[acp] <=> (3R)-3-Hydroxyhexanoyl-[acyl-carrier protein]. (3R)-3-Hydroxyhexanoyl-[acyl-carrier protein] + NADP+ <=> 3-Oxohexanoyl-[acp] + NADPH + H+ (R04953, EC 1.1.1.100). Catalysed by 3-oxoacyl-[acyl-carrier protein] reductase: AK972_1033, AK972_1370, AK972_1747, AK972_1924, AK972_2161, AK972_2354, AK972_2860, AK972_3762, AK972_4354, AK972_4914, AK972_4915, AK972_5255, AK972_5494, AK972_5700.
Step 7: (3R)-3-Hydroxyhexanoyl-[acyl-carrier protein] <=> trans-Hex-2-enoyl-[acp]. (3R)-3-Hydroxyhexanoyl-[acyl-carrier protein] <=> trans-Hex-2-enoyl-[acp] + H2O (R04954, EC 4.2.1.59). Catalysed by 3-hydroxyacyl-[acyl-carrier protein] dehydratase / trans-2-decenoyl-[acyl-carrier protein] isomerase: AK972_1597; 3-hydroxyacyl-[acyl-carrier-protein] dehydratase: AK972_4711.
Step 8: trans-Hex-2-enoyl-[acp] <=> Hexanoyl-[acp]. Hexanoyl-[acp] + NAD+ <=> trans-Hex-2-enoyl-[acp] + NADH + H+ (R04955, EC 1.3.1.9). Catalysed by enoyl-[acyl-carrier protein] reductase / trans-2-enoyl-CoA reductase (NAD+): AK972_4193.
Step 9: Hexanoyl-[acp] + Malonyl-[acyl-carrier protein] <=> 3-Oxooctanoyl-[acp]. Hexanoyl-[acp] + Malonyl-[acyl-carrier protein] <=> 3-Oxooctanoyl-[acp] + CO2 + Acyl-carrier protein (R04957, EC 2.3.1.179, 2.3.1.41). Catalysed by 3-oxoacyl-[acyl-carrier-protein] synthase I: AK972_1596, AK972_5492; 3-oxoacyl-[acyl-carrier-protein] synthase II: AK972_1372, AK972_2442, AK972_5495.
Step 10: 3-Oxooctanoyl-[acp] <=> (3R)-3-Hydroxyoctanoyl-[acyl-carrier protein]. (3R)-3-Hydroxyoctanoyl-[acyl-carrier protein] + NADP+ <=> 3-Oxooctanoyl-[acp] + NADPH + H+ (R04536, EC 1.1.1.100). Catalysed by 3-oxoacyl-[acyl-carrier protein] reductase: AK972_1033, AK972_1370, AK972_1747, AK972_1924, AK972_2161, AK972_2354, AK972_2860, AK972_3762, AK972_4354, AK972_4914, AK972_4915, AK972_5255, AK972_5494, AK972_5700.
Step 11: (3R)-3-Hydroxyoctanoyl-[acyl-carrier protein] <=> trans-Oct-2-enoyl-[acp]. (3R)-3-Hydroxyoctanoyl-[acyl-carrier protein] <=> trans-Oct-2-enoyl-[acp] + H2O (R04537, EC 4.2.1.59). Catalysed by 3-hydroxyacyl-[acyl-carrier protein] dehydratase / trans-2-decenoyl-[acyl-carrier protein] isomerase: AK972_1597; 3-hydroxyacyl-[acyl-carrier-protein] dehydratase: AK972_4711.
Step 12: trans-Oct-2-enoyl-[acp] <=> Octanoyl-[acp]. Octanoyl-[acp] + NAD+ <=> trans-Oct-2-enoyl-[acp] + NADH + H+ (R04958, EC 1.3.1.9). Catalysed by enoyl-[acyl-carrier protein] reductase / trans-2-enoyl-CoA reductase (NAD+): AK972_4193.
Step 13: Octanoyl-[acp] + Malonyl-[acyl-carrier protein] <=> 3-Oxodecanoyl-[acp]. Octanoyl-[acp] + Malonyl-[acyl-carrier protein] <=> 3-Oxodecanoyl-[acp] + CO2 + Acyl-carrier protein (R04960, EC 2.3.1.179, 2.3.1.41). Catalysed by 3-oxoacyl-[acyl-carrier-protein] synthase I: AK972_1596, AK972_5492; 3-oxoacyl-[acyl-carrier-protein] synthase II: AK972_1372, AK972_2442, AK972_5495.
Step 14: 3-Oxodecanoyl-[acp] <=> (3R)-3-Hydroxydecanoyl-[acyl-carrier protein]. (3R)-3-Hydroxydecanoyl-[acyl-carrier protein] + NADP+ <=> 3-Oxodecanoyl-[acp] + NADPH (R04534, EC 1.1.1.100). Catalysed by 3-oxoacyl-[acyl-carrier protein] reductase: AK972_1033, AK972_1370, AK972_1747, AK972_1924, AK972_2161, AK972_2354, AK972_2860, AK972_3762, AK972_4354, AK972_4914, AK972_4915, AK972_5255, AK972_5494, AK972_5700.
Step 15: (3R)-3-Hydroxydecanoyl-[acyl-carrier protein] <=> trans-Dec-2-enoyl-[acp]. (3R)-3-Hydroxydecanoyl-[acyl-carrier protein] <=> trans-Dec-2-enoyl-[acp] + H2O (R04535, EC 4.2.1.59). Catalysed by 3-hydroxyacyl-[acyl-carrier protein] dehydratase / trans-2-decenoyl-[acyl-carrier protein] isomerase: AK972_1597; 3-hydroxyacyl-[acyl-carrier-protein] dehydratase: AK972_4711.
Step 16: trans-Dec-2-enoyl-[acp] <=> Decanoyl-[acp]. Decanoyl-[acp] + NAD+ <=> trans-Dec-2-enoyl-[acp] + NADH + H+ (R04961, EC 1.3.1.9). Catalysed by enoyl-[acyl-carrier protein] reductase / trans-2-enoyl-CoA reductase (NAD+): AK972_4193.
Step 17: Decanoyl-[acp] + Malonyl-[acyl-carrier protein] <=> 3-Oxododecanoyl-[acp]. Decanoyl-[acp] + Malonyl-[acyl-carrier protein] <=> 3-Oxododecanoyl-[acp] + CO2 + Acyl-carrier protein (R04963, EC 2.3.1.179, 2.3.1.41). Catalysed by 3-oxoacyl-[acyl-carrier-protein] synthase I: AK972_1596, AK972_5492; 3-oxoacyl-[acyl-carrier-protein] synthase II: AK972_1372, AK972_2442, AK972_5495.
Step 18: 3-Oxododecanoyl-[acp] <=> (3R)-3-Hydroxydodecanoyl-[acyl-carrier protein]. (3R)-3-Hydroxydodecanoyl-[acyl-carrier protein] + NADP+ <=> 3-Oxododecanoyl-[acp] + NADPH + H+ (R04964, EC 1.1.1.100). Catalysed by 3-oxoacyl-[acyl-carrier protein] reductase: AK972_1033, AK972_1370, AK972_1747, AK972_1924, AK972_2161, AK972_2354, AK972_2860, AK972_3762, AK972_4354, AK972_4914, AK972_4915, AK972_5255, AK972_5494, AK972_5700.
Step 19: (3R)-3-Hydroxydodecanoyl-[acyl-carrier protein] <=> trans-Dodec-2-enoyl-[acp]. (3R)-3-Hydroxydodecanoyl-[acyl-carrier protein] <=> trans-Dodec-2-enoyl-[acp] + H2O (R04965, EC 4.2.1.59). Catalysed by 3-hydroxyacyl-[acyl-carrier protein] dehydratase / trans-2-decenoyl-[acyl-carrier protein] isomerase: AK972_1597; 3-hydroxyacyl-[acyl-carrier-protein] dehydratase: AK972_4711.
Step 20: trans-Dodec-2-enoyl-[acp] <=> Dodecanoyl-[acyl-carrier protein]. Dodecanoyl-[acyl-carrier protein] + NAD+ <=> trans-Dodec-2-enoyl-[acp] + NADH + H+ (R04724, EC 1.3.1.9). Catalysed by enoyl-[acyl-carrier protein] reductase / trans-2-enoyl-CoA reductase (NAD+): AK972_4193.
Step 21: Dodecanoyl-[acyl-carrier protein] + Malonyl-[acyl-carrier protein] <=> 3-Oxotetradecanoyl-[acp]. Dodecanoyl-[acyl-carrier protein] + Malonyl-[acyl-carrier protein] <=> 3-Oxotetradecanoyl-[acp] + CO2 + Acyl-carrier protein (R04726, EC 2.3.1.179, 2.3.1.41). Catalysed by 3-oxoacyl-[acyl-carrier-protein] synthase I: AK972_1596, AK972_5492; 3-oxoacyl-[acyl-carrier-protein] synthase II: AK972_1372, AK972_2442, AK972_5495.
Step 22: 3-Oxotetradecanoyl-[acp] <=> (3R)-3-Hydroxytetradecanoyl-[acyl-carrier protein]. (3R)-3-Hydroxytetradecanoyl-[acyl-carrier protein] + NADP+ <=> 3-Oxotetradecanoyl-[acp] + NADPH + H+ (R04566, EC 1.1.1.100). Catalysed by 3-oxoacyl-[acyl-carrier protein] reductase: AK972_1033, AK972_1370, AK972_1747, AK972_1924, AK972_2161, AK972_2354, AK972_2860, AK972_3762, AK972_4354, AK972_4914, AK972_4915, AK972_5255, AK972_5494, AK972_5700.
Step 23: (3R)-3-Hydroxytetradecanoyl-[acyl-carrier protein] <=> trans-Tetradec-2-enoyl-[acp]. (3R)-3-Hydroxytetradecanoyl-[acyl-carrier protein] <=> trans-Tetradec-2-enoyl-[acp] + H2O (R04568, EC 4.2.1.59). Catalysed by 3-hydroxyacyl-[acyl-carrier protein] dehydratase / trans-2-decenoyl-[acyl-carrier protein] isomerase: AK972_1597; 3-hydroxyacyl-[acyl-carrier-protein] dehydratase: AK972_4711.
Step 24: trans-Tetradec-2-enoyl-[acp] <=> Tetradecanoyl-[acp]. Tetradecanoyl-[acp] + NAD+ <=> trans-Tetradec-2-enoyl-[acp] + NADH + H+ (R04966, EC 1.3.1.9). Catalysed by enoyl-[acyl-carrier protein] reductase / trans-2-enoyl-CoA reductase (NAD+): AK972_4193.
Step 25: Tetradecanoyl-[acp] + Malonyl-[acyl-carrier protein] <=> 3-Oxohexadecanoyl-[acp]. Tetradecanoyl-[acp] + Malonyl-[acyl-carrier protein] <=> 3-Oxohexadecanoyl-[acp] + CO2 + Acyl-carrier protein (R04968, EC 2.3.1.179, 2.3.1.41). Catalysed by 3-oxoacyl-[acyl-carrier-protein] synthase I: AK972_1596, AK972_5492; 3-oxoacyl-[acyl-carrier-protein] synthase II: AK972_1372, AK972_2442, AK972_5495.
Step 26: 3-Oxohexadecanoyl-[acp] <=> (3R)-3-Hydroxypalmitoyl-[acyl-carrier protein]. (3R)-3-Hydroxypalmitoyl-[acyl-carrier protein] + NADP+ <=> 3-Oxohexadecanoyl-[acp] + NADPH + H+ (R04543, EC 1.1.1.100). Catalysed by 3-oxoacyl-[acyl-carrier protein] reductase: AK972_1033, AK972_1370, AK972_1747, AK972_1924, AK972_2161, AK972_2354, AK972_2860, AK972_3762, AK972_4354, AK972_4914, AK972_4915, AK972_5255, AK972_5494, AK972_5700.
Step 27: (3R)-3-Hydroxypalmitoyl-[acyl-carrier protein] <=> trans-Hexadec-2-enoyl-[acp]. (3R)-3-Hydroxypalmitoyl-[acyl-carrier protein] <=> trans-Hexadec-2-enoyl-[acp] + H2O (R04544, EC 4.2.1.59). Catalysed by 3-hydroxyacyl-[acyl-carrier protein] dehydratase / trans-2-decenoyl-[acyl-carrier protein] isomerase: AK972_1597; 3-hydroxyacyl-[acyl-carrier-protein] dehydratase: AK972_4711.
Step 28: trans-Hexadec-2-enoyl-[acp] <=> Hexadecanoyl-[acp]. Hexadecanoyl-[acp] + NAD+ <=> trans-Hexadec-2-enoyl-[acp] + NADH + H+ (R04969, EC 1.3.1.9). Catalysed by enoyl-[acyl-carrier protein] reductase / trans-2-enoyl-CoA reductase (NAD+): AK972_4193.

beta-Oxidation (module M00087, complete in this genome):
Step 1: Palmitoyl-CoA <=> trans-Hexadec-2-enoyl-CoA. Palmitoyl-CoA + FAD <=> trans-Hexadec-2-enoyl-CoA + FADH2 (R01279, EC 1.3.8.7, 1.3.8.8, 1.3.99.-). Catalysed by acyl-CoA dehydrogenase: AK972_1907, AK972_2093, AK972_2537, AK972_4276; long-chain-acyl-CoA dehydrogenase: AK972_0688; acyl-CoA dehydrogenase: AK972_1634, AK972_2353.
Step 2: trans-Hexadec-2-enoyl-CoA <=> (S)-3-Hydroxyhexadecanoyl-CoA. (S)-3-Hydroxyhexadecanoyl-CoA <=> trans-Hexadec-2-enoyl-CoA + H2O (R04738, EC 4.2.1.17). Catalysed by enoyl-CoA hydratase: AK972_2819, AK972_3992; 3-hydroxyacyl-CoA dehydrogenase / enoyl-CoA hydratase / 3-hydroxybutyryl-CoA epimerase: AK972_1417; 3-hydroxyacyl-CoA dehydrogenase / enoyl-CoA hydratase / 3-hydroxybutyryl-CoA epimerase / enoyl-CoA isomerase: AK972_4244.
Step 3: (S)-3-Hydroxyhexadecanoyl-CoA <=> 3-Oxopalmitoyl-CoA. (S)-3-Hydroxyhexadecanoyl-CoA + NAD+ <=> 3-Oxopalmitoyl-CoA + NADH + H+ (R04737, EC 1.1.1.35). Catalysed by 3-hydroxyacyl-CoA dehydrogenase / enoyl-CoA hydratase / 3-hydroxybutyryl-CoA epimerase: AK972_1417; 3-hydroxyacyl-CoA dehydrogenase / enoyl-CoA hydratase / 3-hydroxybutyryl-CoA epimerase / enoyl-CoA isomerase: AK972_4244.
Step 4: 3-Oxopalmitoyl-CoA <=> Tetradecanoyl-CoA + Acetyl-CoA. Tetradecanoyl-CoA + Acetyl-CoA <=> CoA + 3-Oxopalmitoyl-CoA (R03991, EC 2.3.1.16). Catalysed by acetyl-CoA acyltransferase: AK972_1436, AK972_4006, AK972_4243.
Step 5: Tetradecanoyl-CoA <=> trans-Tetradec-2-enoyl-CoA. Tetradecanoyl-CoA + FAD <=> trans-Tetradec-2-enoyl-CoA + FADH2 (R03990, EC 1.3.8.7, 1.3.8.8, 1.3.99.-). Catalysed by acyl-CoA dehydrogenase: AK972_1907, AK972_2093, AK972_2537, AK972_4276; long-chain-acyl-CoA dehydrogenase: AK972_0688; acyl-CoA dehydrogenase: AK972_1634, AK972_2353.
Step 6: trans-Tetradec-2-enoyl-CoA <=> (S)-3-Hydroxytetradecanoyl-CoA. (S)-3-Hydroxytetradecanoyl-CoA <=> trans-Tetradec-2-enoyl-CoA + H2O (R04740, EC 4.2.1.17). Catalysed by enoyl-CoA hydratase: AK972_2819, AK972_3992; 3-hydroxyacyl-CoA dehydrogenase / enoyl-CoA hydratase / 3-hydroxybutyryl-CoA epimerase: AK972_1417; 3-hydroxyacyl-CoA dehydrogenase / enoyl-CoA hydratase / 3-hydroxybutyryl-CoA epimerase / enoyl-CoA isomerase: AK972_4244.
Step 7: (S)-3-Hydroxytetradecanoyl-CoA <=> 3-Oxotetradecanoyl-CoA. (S)-3-Hydroxytetradecanoyl-CoA + NAD+ <=> 3-Oxotetradecanoyl-CoA + NADH (R04739, EC 1.1.1.35). Catalysed by 3-hydroxyacyl-CoA dehydrogenase / enoyl-CoA hydratase / 3-hydroxybutyryl-CoA epimerase: AK972_1417; 3-hydroxyacyl-CoA dehydrogenase / enoyl-CoA hydratase / 3-hydroxybutyryl-CoA epimerase / enoyl-CoA isomerase: AK972_4244.
Step 8: 3-Oxotetradecanoyl-CoA <=> Lauroyl-CoA + Acetyl-CoA. Lauroyl-CoA + Acetyl-CoA <=> CoA + 3-Oxotetradecanoyl-CoA (R03858, EC 2.3.1.16). Catalysed by acetyl-CoA acyltransferase: AK972_1436, AK972_4006, AK972_4243.
Step 9: Lauroyl-CoA <=> 2-trans-Dodecenoyl-CoA. Lauroyl-CoA + FAD <=> 2-trans-Dodecenoyl-CoA + FADH2 (R03857, EC 1.3.8.7, 1.3.8.8, 1.3.99.-). Catalysed by acyl-CoA dehydrogenase: AK972_1907, AK972_2093, AK972_2537, AK972_4276; long-chain-acyl-CoA dehydrogenase: AK972_0688; acyl-CoA dehydrogenase: AK972_1634, AK972_2353.
Step 10: 2-trans-Dodecenoyl-CoA <=> (S)-3-Hydroxydodecanoyl-CoA. (S)-3-Hydroxydodecanoyl-CoA <=> 2-trans-Dodecenoyl-CoA + H2O (R04170, EC 4.2.1.17). Catalysed by enoyl-CoA hydratase: AK972_2819, AK972_3992; 3-hydroxyacyl-CoA dehydrogenase / enoyl-CoA hydratase / 3-hydroxybutyryl-CoA epimerase: AK972_1417; 3-hydroxyacyl-CoA dehydrogenase / enoyl-CoA hydratase / 3-hydroxybutyryl-CoA epimerase / enoyl-CoA isomerase: AK972_4244.
Step 11: (S)-3-Hydroxydodecanoyl-CoA <=> 3-Oxododecanoyl-CoA. (S)-3-Hydroxydodecanoyl-CoA + NAD+ <=> 3-Oxododecanoyl-CoA + NADH + H+ (R04741, EC 1.1.1.35). Catalysed by 3-hydroxyacyl-CoA dehydrogenase / enoyl-CoA hydratase / 3-hydroxybutyryl-CoA epimerase: AK972_1417; 3-hydroxyacyl-CoA dehydrogenase / enoyl-CoA hydratase / 3-hydroxybutyryl-CoA epimerase / enoyl-CoA isomerase: AK972_4244.
Step 12: 3-Oxododecanoyl-CoA <=> Decanoyl-CoA + Acetyl-CoA. Decanoyl-CoA + Acetyl-CoA <=> CoA + 3-Oxododecanoyl-CoA (R04742, EC 2.3.1.16). Catalysed by acetyl-CoA acyltransferase: AK972_1436, AK972_4006, AK972_4243.
Step 13: Decanoyl-CoA <=> trans-Dec-2-enoyl-CoA. Decanoyl-CoA + FAD <=> trans-Dec-2-enoyl-CoA + FADH2 (R04754, EC 1.3.8.7, 1.3.8.8, 1.3.99.-). Catalysed by acyl-CoA dehydrogenase: AK972_1907, AK972_2093, AK972_2537, AK972_4276; long-chain-acyl-CoA dehydrogenase: AK972_0688; acyl-CoA dehydrogenase: AK972_1634, AK972_2353.
Step 14: trans-Dec-2-enoyl-CoA <=> (S)-Hydroxydecanoyl-CoA. (S)-Hydroxydecanoyl-CoA <=> trans-Dec-2-enoyl-CoA + H2O (R04744, EC 4.2.1.17). Catalysed by enoyl-CoA hydratase: AK972_2819, AK972_3992; 3-hydroxyacyl-CoA dehydrogenase / enoyl-CoA hydratase / 3-hydroxybutyryl-CoA epimerase: AK972_1417; 3-hydroxyacyl-CoA dehydrogenase / enoyl-CoA hydratase / 3-hydroxybutyryl-CoA epimerase / enoyl-CoA isomerase: AK972_4244.
Step 15: (S)-Hydroxydecanoyl-CoA <=> 3-Oxodecanoyl-CoA. Reaction R04743. No gene is listed for this step.
Step 16: 3-Oxodecanoyl-CoA <=> Octanoyl-CoA + Acetyl-CoA. Octanoyl-CoA + Acetyl-CoA <=> CoA + 3-Oxodecanoyl-CoA (R03778, EC 2.3.1.16). Catalysed by acetyl-CoA acyltransferase: AK972_1436, AK972_4006, AK972_4243.
Step 17: Octanoyl-CoA <=> trans-Oct-2-enoyl-CoA. Octanoyl-CoA + FAD <=> trans-Oct-2-enoyl-CoA + FADH2 (R03777, EC 1.3.8.7, 1.3.8.8, 1.3.99.-). Catalysed by acyl-CoA dehydrogenase: AK972_1907, AK972_2093, AK972_2537, AK972_4276; long-chain-acyl-CoA dehydrogenase: AK972_0688; acyl-CoA dehydrogenase: AK972_1634, AK972_2353.
Step 18: trans-Oct-2-enoyl-CoA <=> (S)-3-Hydroxyoctanoyl-CoA. (S)-3-Hydroxyoctanoyl-CoA <=> trans-Oct-2-enoyl-CoA + H2O (R04746, EC 4.2.1.17). Catalysed by enoyl-CoA hydratase: AK972_2819, AK972_3992; 3-hydroxyacyl-CoA dehydrogenase / enoyl-CoA hydratase / 3-hydroxybutyryl-CoA epimerase: AK972_1417; 3-hydroxyacyl-CoA dehydrogenase / enoyl-CoA hydratase / 3-hydroxybutyryl-CoA epimerase / enoyl-CoA isomerase: AK972_4244.
Step 19: (S)-3-Hydroxyoctanoyl-CoA <=> 3-Oxooctanoyl-CoA. (S)-3-Hydroxyoctanoyl-CoA + NAD+ <=> 3-Oxooctanoyl-CoA + NADH + H+ (R04745, EC 1.1.1.35). Catalysed by 3-hydroxyacyl-CoA dehydrogenase / enoyl-CoA hydratase / 3-hydroxybutyryl-CoA epimerase: AK972_1417; 3-hydroxyacyl-CoA dehydrogenase / enoyl-CoA hydratase / 3-hydroxybutyryl-CoA epimerase / enoyl-CoA isomerase: AK972_4244.
Step 20: 3-Oxooctanoyl-CoA <=> Hexanoyl-CoA + Acetyl-CoA. Hexanoyl-CoA + Acetyl-CoA <=> CoA + 3-Oxooctanoyl-CoA (R04747, EC 2.3.1.16). Catalysed by acetyl-CoA acyltransferase: AK972_1436, AK972_4006, AK972_4243.
Step 21: Hexanoyl-CoA <=> trans-Hex-2-enoyl-CoA. Hexanoyl-CoA + FAD <=> trans-Hex-2-enoyl-CoA + FADH2 (R04751, EC 1.3.8.1, 1.3.8.7, 1.3.8.8, 1.3.99.-). Catalysed by butyryl-CoA dehydrogenase: AK972_2818; acyl-CoA dehydrogenase: AK972_1907, AK972_2093, AK972_2537, AK972_4276; long-chain-acyl-CoA dehydrogenase: AK972_0688; acyl-CoA dehydrogenase: AK972_1634, AK972_2353.
Step 22: trans-Hex-2-enoyl-CoA <=> (S)-Hydroxyhexanoyl-CoA. (S)-Hydroxyhexanoyl-CoA <=> trans-Hex-2-enoyl-CoA + H2O (R04749, EC 4.2.1.17). Catalysed by enoyl-CoA hydratase: AK972_2819, AK972_3992; 3-hydroxyacyl-CoA dehydrogenase / enoyl-CoA hydratase / 3-hydroxybutyryl-CoA epimerase: AK972_1417; 3-hydroxyacyl-CoA dehydrogenase / enoyl-CoA hydratase / 3-hydroxybutyryl-CoA epimerase / enoyl-CoA isomerase: AK972_4244.
Step 23: (S)-Hydroxyhexanoyl-CoA <=> 3-Oxohexanoyl-CoA. (S)-Hydroxyhexanoyl-CoA + NAD+ <=> 3-Oxohexanoyl-CoA + NADH + H+ (R04748, EC 1.1.1.35). Catalysed by 3-hydroxyacyl-CoA dehydrogenase / enoyl-CoA hydratase / 3-hydroxybutyryl-CoA epimerase: AK972_1417; 3-hydroxyacyl-CoA dehydrogenase / enoyl-CoA hydratase / 3-hydroxybutyryl-CoA epimerase / enoyl-CoA isomerase: AK972_4244.
Step 24: 3-Oxohexanoyl-CoA <=> Butanoyl-CoA + Acetyl-CoA. Acetyl-CoA + Butanoyl-CoA <=> CoA + 3-Oxohexanoyl-CoA (R01177, EC 2.3.1.16, 2.3.1.9). Catalysed by acetyl-CoA C-acetyltransferase: AK972_1416, AK972_1436, AK972_2203, AK972_2356, AK972_2817, AK972_3527, AK972_5254; acetyl-CoA acyltransferase: AK972_1436, AK972_4006, AK972_4243.
Step 25: Butanoyl-CoA <=> Crotonoyl-CoA. Butanoyl-CoA + FAD <=> FADH2 + Crotonoyl-CoA (R01175, EC 1.3.8.1, 1.3.8.7, 1.3.99.-). Catalysed by butyryl-CoA dehydrogenase: AK972_2818; acyl-CoA dehydrogenase: AK972_1907, AK972_2093, AK972_2537, AK972_4276; acyl-CoA dehydrogenase: AK972_1634, AK972_2353.
Step 26: Crotonoyl-CoA <=> (S)-3-Hydroxybutanoyl-CoA. (S)-3-Hydroxybutanoyl-CoA <=> Crotonoyl-CoA + H2O (R03026, EC 4.2.1.17). Catalysed by enoyl-CoA hydratase: AK972_2819, AK972_3992; 3-hydroxyacyl-CoA dehydrogenase / enoyl-CoA hydratase / 3-hydroxybutyryl-CoA epimerase: AK972_1417; 3-hydroxyacyl-CoA dehydrogenase / enoyl-CoA hydratase / 3-hydroxybutyryl-CoA epimerase / enoyl-CoA isomerase: AK972_4244.
Step 27: (S)-3-Hydroxybutanoyl-CoA <=> Acetoacetyl-CoA. (S)-3-Hydroxybutanoyl-CoA + NAD+ <=> Acetoacetyl-CoA + NADH + H+ (R01975, EC 1.1.1.35). Catalysed by 3-hydroxyacyl-CoA dehydrogenase / enoyl-CoA hydratase / 3-hydroxybutyryl-CoA epimerase: AK972_1417; 3-hydroxyacyl-CoA dehydrogenase / enoyl-CoA hydratase / 3-hydroxybutyryl-CoA epimerase / enoyl-CoA isomerase: AK972_4244.
Step 28: Acetoacetyl-CoA <=> Acetyl-CoA. 2 Acetyl-CoA <=> CoA + Acetoacetyl-CoA (R00238, EC 2.3.1.16, 2.3.1.9). Catalysed by acetyl-CoA C-acetyltransferase: AK972_1416, AK972_1436, AK972_2203, AK972_2356, AK972_2817, AK972_3527, AK972_5254; acetyl-CoA acyltransferase: AK972_1436, AK972_4006, AK972_4243.

Citrate cycle (TCA cycle, Krebs cycle) (module M00009, complete in this genome):
Step 1: Acetyl-CoA + Oxaloacetate <=> Citrate. Citrate + CoA <=> Acetyl-CoA + H2O + Oxaloacetate (R00351, EC 2.3.3.1, 2.3.3.5). Catalysed by citrate synthase: AK972_1574; 2-methylcitrate synthase: AK972_4341.
Step 2: Citrate <=> Isocitrate. Citrate <=> cis-Aconitate + H2O (R01325, EC 4.2.1.3). Catalysed by aconitate hydratase: AK972_4255; aconitate hydratase 2 / 2-methylisocitrate dehydratase: AK972_2776. Then: Isocitrate <=> cis-Aconitate + H2O (R01900, EC 4.2.1.3). Catalysed by aconitate hydratase: AK972_4255; aconitate hydratase 2 / 2-methylisocitrate dehydratase: AK972_2776. Alternatively: Citrate <=> Isocitrate (R01324, EC 4.2.1.3). Catalysed by aconitate hydratase: AK972_4255; aconitate hydratase 2 / 2-methylisocitrate dehydratase: AK972_2776.
Step 3: Isocitrate <=> 2-Oxoglutarate. Isocitrate + NADP+ <=> Oxalosuccinate + NADPH + H+ (R01899, EC 1.1.1.42). Catalysed by isocitrate dehydrogenase: AK972_3644, AK972_3645. Then: Oxalosuccinate <=> 2-Oxoglutarate + CO2 (R00268, EC 1.1.1.42). Catalysed by isocitrate dehydrogenase: AK972_3644, AK972_3645. Alternatively: Isocitrate + NADP+ <=> 2-Oxoglutarate + CO2 + NADPH + H+ (R00267, EC 1.1.1.42). Catalysed by isocitrate dehydrogenase: AK972_3644, AK972_3645.
Step 4: 2-Oxoglutarate + Enzyme N6-(lipoyl)lysine => [Dihydrolipoyllysine-residue succinyltransferase] S-succinyldihydrolipoyllysine. 2-Oxoglutarate + Thiamin diphosphate <=> 3-Carboxy-1-hydroxypropyl-ThPP + CO2 (R00621, EC 1.2.4.2). Catalysed by 2-oxoglutarate dehydrogenase E1 component: AK972_1579. Then: 3-Carboxy-1-hydroxypropyl-ThPP + Enzyme N6-(lipoyl)lysine <=> [Dihydrolipoyllysine-residue succinyltransferase] S-succinyldihydrolipoyllysine + Thiamin diphosphate (R03316, EC 1.2.4.2). Catalysed by 2-oxoglutarate dehydrogenase E1 component: AK972_1579. Alternatively: 2-Oxoglutarate + Enzyme N6-(lipoyl)lysine <=> [Dihydrolipoyllysine-residue succinyltransferase] S-succinyldihydrolipoyllysine + CO2 (R01700, EC 1.2.4.2). Catalysed by 2-oxoglutarate dehydrogenase E1 component: AK972_1579.
Step 5: [Dihydrolipoyllysine-residue succinyltransferase] S-succinyldihydrolipoyllysine => Succinyl-CoA + Enzyme N6-(dihydrolipoyl)lysine. Succinyl-CoA + Enzyme N6-(dihydrolipoyl)lysine <=> CoA + [Dihydrolipoyllysine-residue succinyltransferase] S-succinyldihydrolipoyllysine (R02570, EC 2.3.1.61). Catalysed by 2-oxoglutarate dehydrogenase E2 component (dihydrolipoamide succinyltransferase): AK972_1580.
Step 6: Enzyme N6-(dihydrolipoyl)lysine <=> Enzyme N6-(lipoyl)lysine. Enzyme N6-(dihydrolipoyl)lysine + NAD+ <=> Enzyme N6-(lipoyl)lysine + NADH + H+ (R07618, EC 1.8.1.4). Catalysed by dihydrolipoyl dehydrogenase: AK972_1581, AK972_1819.
Step 7: Succinyl-CoA <=> Succinate. ATP + Succinate + CoA <=> ADP + Orthophosphate + Succinyl-CoA (R00405, EC 6.2.1.5). Catalysed by succinyl-CoA synthetase alpha subunit: AK972_1583; succinyl-CoA synthetase beta subunit: AK972_1582. Alternatively: Succinyl-CoA + Acetate <=> Acetyl-CoA + Succinate (R10343, EC 2.8.3.18). Catalysed by succinyl-CoA:acetate CoA-transferase: AK972_5821.
Step 8: Succinate <=> Fumarate. Quinone + Succinate <=> Hydroquinone + Fumarate (R02164, EC 1.3.5.1). Catalysed by succinate dehydrogenase flavoprotein subunit: AK972_1577; succinate dehydrogenase iron-sulfur subunit: AK972_1578; succinate dehydrogenase cytochrome b subunit: AK972_1575; succinate dehydrogenase membrane anchor subunit: AK972_1576.
Step 9: Fumarate <=> (S)-Malate. (S)-Malate <=> Fumarate + H2O (R01082, EC 4.2.1.2). Catalysed by fumarate hydratase, class I: AK972_1072; fumarate hydratase, class II: AK972_0721, AK972_4004.
Step 10: (S)-Malate <=> Oxaloacetate. (S)-Malate + Quinone <=> Oxaloacetate + Hydroquinone (R00361, EC 1.1.5.4). Catalysed by malate dehydrogenase (quinone): AK972_0751, AK972_4203.

Tetrahydrofolate biosynthesis, GTP => THF (module M00126, complete in this genome):
Step 1: GTP <=> Formamidopyrimidine nucleoside triphosphate. GTP + H2O <=> Formamidopyrimidine nucleoside triphosphate (R00428, EC 3.5.4.16). Catalysed by GTP cyclohydrolase IA: AK972_4034, AK972_4992; GTP cyclohydrolase IB: AK972_5985.
Step 2: Formamidopyrimidine nucleoside triphosphate <=> 2,5-Diaminopyrimidine nucleoside triphosphate. Formamidopyrimidine nucleoside triphosphate + H2O <=> 2,5-Diaminopyrimidine nucleoside triphosphate + Formate (R05046, EC 3.5.4.16). Catalysed by GTP cyclohydrolase IA: AK972_4034, AK972_4992; GTP cyclohydrolase IB: AK972_5985.
Step 3: 2,5-Diaminopyrimidine nucleoside triphosphate <=> 2,5-Diamino-6-(5'-triphosphoryl-3',4'-trihydroxy-2'-oxopentyl)-amino-4-oxopyrimidine (R05048, EC 3.5.4.16). Catalysed by GTP cyclohydrolase IA: AK972_4034, AK972_4992; GTP cyclohydrolase IB: AK972_5985.
Step 4: 2,5-Diamino-6-(5'-triphosphoryl-3',4'-trihydroxy-2'-oxopentyl)-amino-4-oxopyrimidine <=> 7,8-Dihydroneopterin 3'-triphosphate. 7,8-Dihydroneopterin 3'-triphosphate + H2O <=> 2,5-Diamino-6-(5'-triphosphoryl-3',4'-trihydroxy-2'-oxopentyl)-amino-4-oxopyrimidine (R04639, EC 3.5.4.16). Catalysed by GTP cyclohydrolase IA: AK972_4034, AK972_4992; GTP cyclohydrolase IB: AK972_5985.
Step 5: 7,8-Dihydroneopterin 3'-triphosphate <=> Dihydroneopterin phosphate. Reaction R04638. No gene is listed for this step.
Step 6: Dihydroneopterin phosphate <=> 7,8-Dihydroneopterin. Reaction R04621. No gene is listed for this step.
* Alternative to steps 5-6: 7,8-Dihydroneopterin 3'-triphosphate <=> 7,8-Dihydroneopterin. 7,8-Dihydroneopterin 3'-triphosphate + 3 H2O <=> 7,8-Dihydroneopterin + 3 Orthophosphate (R04620, EC 3.1.3.1). Catalysed by alkaline phosphatase D: AK972_0657, AK972_1630.
Step 7: 7,8-Dihydroneopterin <=> 6-(Hydroxymethyl)-7,8-dihydropterin. 7,8-Dihydroneopterin <=> Glycolaldehyde + 6-(Hydroxymethyl)-7,8-dihydropterin (R03504, EC 4.1.2.25). Catalysed by 7,8-dihydroneopterin aldolase/epimerase/oxygenase: AK972_0346.
Step 8: 6-(Hydroxymethyl)-7,8-dihydropterin <=> 6-Hydroxymethyl-7,8-dihydropterin diphosphate. ATP + 6-(Hydroxymethyl)-7,8-dihydropterin <=> AMP + 6-Hydroxymethyl-7,8-dihydropterin diphosphate (R03503, EC 2.7.6.3). Catalysed by 2-amino-4-hydroxy-6-hydroxymethyldihydropteridine diphosphokinase: AK972_0347, AK972_5134.
Step 9: From the product of step 7: 6-(Hydroxymethyl)-7,8-dihydropterin <=> Dihydropteroate. 6-(Hydroxymethyl)-7,8-dihydropterin + 4-Aminobenzoate <=> Dihydropteroate + H2O (R03066, EC 2.5.1.15). Catalysed by dihydropteroate synthase: AK972_5153.
Step 10: From the product of step 8: 6-Hydroxymethyl-7,8-dihydropterin diphosphate <=> Dihydropteroate. 6-Hydroxymethyl-7,8-dihydropterin diphosphate + 4-Aminobenzoate <=> Diphosphate + Dihydropteroate (R03067, EC 2.5.1.15). Catalysed by dihydropteroate synthase: AK972_5153.
Step 11: Dihydropteroate <=> Dihydrofolate. ATP + Dihydropteroate + L-Glutamate <=> ADP + Orthophosphate + Dihydrofolate (R02237, EC 6.3.2.12, 6.3.2.17). Catalysed by dihydrofolate synthase / folylpolyglutamate synthase: AK972_3864.
Step 12: Dihydrofolate <=> Tetrahydrofolate. Tetrahydrofolate + NAD+ <=> Dihydrofolate + NADH + H+ (R00936, EC 1.5.1.3). Catalysed by dihydrofolate reductase: AK972_0127; dihydromonapterin reductase / dihydrofolate reductase: AK972_4991. Alternatively: Tetrahydrofolate + NADP+ <=> Dihydrofolate + NADPH + H+ (R00939, EC 1.5.1.3). Catalysed by dihydrofolate reductase: AK972_0127; dihydromonapterin reductase / dihydrofolate reductase: AK972_4991.

De novo purine biosynthesis, PRPP + glutamine => IMP (module M00048, complete in this genome):
Step 1: 5-Phospho-alpha-D-ribose 1-diphosphate + L-Glutamine <=> 5-Phosphoribosylamine. 5-Phosphoribosylamine + Diphosphate + L-Glutamate <=> L-Glutamine + 5-Phospho-alpha-D-ribose 1-diphosphate + H2O (R01072, EC 2.4.2.14). Catalysed by amidophosphoribosyltransferase: AK972_3861.
